succinate to cytochrome bd oxidase electron transfer in an organism or community that the file does not name
Subsystem of TRUNC_070 (petemeng/metagenomics-best-practices), a genome-scale metabolic model of an organism or community that the file does not name. It holds 7 reactions and 1 gene.

1. fumarate reductase (rxn08527_c0), EC 1.3.5.1
   Fumarate + Menaquinol 8 => Succinate + Menaquinone 8  (cytosol)
   Genes: TRUNC_070__k141_16170_11

2. fumarate reductase complex (i.e. FRD, involved in anaerobic respiration, repressed in aerobic respiration) (rxn09272_c0), EC 1.3.5.1
   Succinate + Ubiquinone-8 => Fumarate + Ubiquinol-8  (cytosol)
   Genes: TRUNC_070__k141_16170_11

3. fumarate reductase (rxn08528_c0), EC 1.3.5.1
   Fumarate + 2-Demethylmenaquinol 8 => Succinate + 2-Demethylmenaquinone 8  (cytosol)
   Genes: TRUNC_070__k141_16170_11

4. Succinic dehydrogenase (rxn09417_c0), EC 1.3.5.1
   Succinate + Ubiquinone-6 => Fumarate + Ubiquinol-6  (cytosol)
   Genes: TRUNC_070__k141_16170_11

5. fumarate reductase (rxn10619_c0), EC 1.3.5.1
   Fumarate + Menaquinol6 => Succinate + Menaquinone6  (cytosol)
   Genes: TRUNC_070__k141_16170_11

6. succinate dehydrogenase (menaquinol 7:0 proton) (rxn13706_c0), EC 1.3.5.1
   Fumarate [cytosol] + mql7 [extracellular space] <=> Succinate [cytosol] + Menaquinone 7 [extracellular space]
   Genes: TRUNC_070__k141_16170_11

7. succinate dehydrogenase (methylmenaquinol 7: 0proton) (rxn13707_c0), EC 1.3.5.1
   Fumarate [cytosol] + methymenaquinol 7 [extracellular space] => Succinate [cytosol] + methylmenaquinone 7 [extracellular space]
   Genes: TRUNC_070__k141_16170_11